One subsystem of AGORA2 Edwardsiella tarda NBRC 105688, a genome-scale metabolic model of Edwardsiella tarda NBRC 105688, version 2.01: 1011 reactions (part 3 of 5).

- 6-O-Desmethyldonepezil [extracellular space] ⇌ 6-O-Desmethyldonepezil [periplasm]. 6-O-Desmethyldonepezil diffusion extracellular to periplasm, no gene assigned.
- Donepezil Metabolite M11 [extracellular space] ⇌ Donepezil Metabolite M11 [periplasm]. Donepezil Metabolite M11 diffusion extracellular to periplasm, no gene assigned.
- Donepezil Metabolite M11 [periplasm] + proton [periplasm] → Donepezil Metabolite M11 [cytosol] + proton [cytosol]. Glucuronate transport in via proton symport Donepezil Metabolite M11, periplasmatic, no gene assigned.
- Donepezil Metabolite M12 [extracellular space] ⇌ Donepezil Metabolite M12 [periplasm]. Donepezil Metabolite M12 diffusion extracellular to periplasm, no gene assigned.
- Donepezil Metabolite M12 [periplasm] + proton [periplasm] → Donepezil Metabolite M12 [cytosol] + proton [cytosol]. Glucuronate transport in via proton symport Donepezil Metabolite M12, periplasmatic, no gene assigned.
- Donepezil Metabolite M13 [extracellular space] ⇌ Donepezil Metabolite M13 [periplasm]. Donepezil Metabolite M13 diffusion extracellular to periplasm, no gene assigned.
- Donepezil Metabolite M13 [periplasm] + proton [periplasm] → Donepezil Metabolite M13 [cytosol] + proton [cytosol]. Glucuronate transport in via proton symport Donepezil Metabolite M13, periplasmatic, no gene assigned.
- Donepezil Metabolite M14 [extracellular space] ⇌ Donepezil Metabolite M14 [periplasm]. Donepezil Metabolite M14 diffusion extracellular to periplasm, no gene assigned.
- Donepezil Metabolite M14 [periplasm] + proton [periplasm] → Donepezil Metabolite M14 [cytosol] + proton [cytosol]. Glucuronate transport in via proton symport Donepezil Metabolite M14, periplasmatic, no gene assigned.
- Donepezil Metabolite M9 [cytosol] → Donepezil Metabolite M9 [periplasm]. beta-glucuronidase reaction product export Donepezil Metabolite M9, periplasmatic, no gene assigned.
- Donepezil Metabolite M9 [extracellular space] ⇌ Donepezil Metabolite M9 [periplasm]. Donepezil Metabolite M9 diffusion extracellular to periplasm, no gene assigned.
- Etravarine Dihydroxylated Glucuronide [extracellular space] ⇌ Etravarine Dihydroxylated Glucuronide [periplasm]. Etravarine Dihydroxylated Glucuronide diffusion extracellular to periplasm, no gene assigned.
- Etravarine Dihydroxylated Glucuronide [periplasm] + proton [periplasm] → Etravarine Dihydroxylated Glucuronide [cytosol] + proton [cytosol]. Glucuronate transport in via proton symport Etravarine Dihydroxylated Glucuronide, periplasmatic, no gene assigned.
- Etravarine Dihydroxylated (M4, M5, M6) [cytosol] → Etravarine Dihydroxylated (M4, M5, M6) [periplasm]. beta-glucuronidase reaction product export Etravarine Dihydroxylated (M4  M5  M6), periplasmatic, no gene assigned.
- Etravarine Dihydroxylated (M4, M5, M6) [extracellular space] ⇌ Etravarine Dihydroxylated (M4, M5, M6) [periplasm]. Etravarine Dihydroxylated (M4, M5, M6) diffusion extracellular to periplasm, no gene assigned.
- Dihydroxyvoriconazole Glucuronide [extracellular space] ⇌ Dihydroxyvoriconazole Glucuronide [periplasm]. Dihydroxyvoriconazole Glucuronide diffusion extracellular to periplasm, no gene assigned.
- Dihydroxyvoriconazole Glucuronide [periplasm] + proton [periplasm] → Dihydroxyvoriconazole Glucuronide [cytosol] + proton [cytosol]. Glucuronate transport in via proton symport Dihydroxyvoriconazole Glucuronide, periplasmatic, no gene assigned.
- Dihydroxyvoriconazole [cytosol] → Dihydroxyvoriconazole [periplasm]. beta-glucuronidase reaction product export Dihydroxyvoriconazole, periplasmatic, no gene assigned.
- Dihydroxyvoriconazole [extracellular space] ⇌ Dihydroxyvoriconazole [periplasm]. Dihydroxyvoriconazole diffusion extracellular to periplasm, no gene assigned.
- 2-deoxy-D-ribose [extracellular space] ⇌ 2-deoxy-D-ribose [periplasm]. 2-deoxy-D-ribose diffusion extracellular to periplasm, no gene assigned.
- ATP [cytosol] + 2-deoxy-D-ribose [periplasm] + Water [cytosol] → ADP [cytosol] + 2-deoxy-D-ribose [cytosol] + proton [cytosol] + hydrogenphosphate [cytosol]. Deoxyribose transport via ABC system, periplasmatic, no gene assigned.
- Deoxyuridine [extracellular space] ⇌ Deoxyuridine [periplasm]. Deoxyuridine diffusion extracellular to periplasm, no gene assigned.
- Deoxyuridine [periplasm] + proton [periplasm] → Deoxyuridine [cytosol] + proton [cytosol]. deoxyuridine transport in via proton symport, periplasmatic, no gene assigned.
- Dextrorphan O-Glucuronide [extracellular space] ⇌ Dextrorphan O-Glucuronide [periplasm]. Dextrorphan O-Glucuronide diffusion extracellular to periplasm, no gene assigned.
- Dextrorphan O-Glucuronide [periplasm] + proton [periplasm] → Dextrorphan O-Glucuronide [cytosol] + proton [cytosol]. Glucuronate transport in via proton symport Dextrorphan O-Glucuronide, periplasmatic, no gene assigned.
- Dextrorphan [cytosol] → Dextrorphan [periplasm]. beta-glucuronidase reaction product export Dextrorphan, periplasmatic, no gene assigned.
- Dextrorphan [extracellular space] ⇌ Dextrorphan [periplasm]. Dextrorphan diffusion extracellular to periplasm, no gene assigned.
- Efavirenz Glucuronide [extracellular space] ⇌ Efavirenz Glucuronide [periplasm]. Efavirenz Glucuronide diffusion extracellular to periplasm, no gene assigned.
- Efavirenz Glucuronide [periplasm] + proton [periplasm] → Efavirenz Glucuronide [cytosol] + proton [cytosol]. Glucuronate transport in via proton symport Efavirenz Glucuronide, periplasmatic, no gene assigned.
- Efavirenz [cytosol] → Efavirenz [periplasm]. beta-glucuronidase reaction product export Efavirenz, periplasmatic, no gene assigned.
- Efavirenz [extracellular space] ⇌ Efavirenz [periplasm]. Efavirenz diffusion extracellular to periplasm, no gene assigned.
- Eltrombopag Glucuronide (M2) [extracellular space] ⇌ Eltrombopag Glucuronide (M2) [periplasm]. Eltrombopag Glucuronide (M2) diffusion extracellular to periplasm, no gene assigned.
- Eltrombopag Glucuronide (M2) [periplasm] + proton [periplasm] → Eltrombopag Glucuronide (M2) [cytosol] + proton [cytosol]. Glucuronate transport in via proton symport Eltrombopag Glucuronide (M2), periplasmatic, no gene assigned.
- Eltrombopag M3 (Glucuronide Conjugate) [extracellular space] ⇌ Eltrombopag M3 (Glucuronide Conjugate) [periplasm]. Eltrombopag M3 (Glucuronide Conjugate) diffusion extracellular to periplasm, no gene assigned.
- Eltrombopag M3 (Glucuronide Conjugate) [periplasm] + proton [periplasm] → Eltrombopag M3 (Glucuronide Conjugate) [cytosol] + proton [cytosol]. Glucuronate transport in via proton symport Eltrombopag M3 (Glucuronide Conjugate), periplasmatic, no gene assigned.
- Eltrombopag M4 (Glucuronide Conjugate) [extracellular space] ⇌ Eltrombopag M4 (Glucuronide Conjugate) [periplasm]. Eltrombopag M4 (Glucuronide Conjugate) diffusion extracellular to periplasm, no gene assigned.
- Eltrombopag M4 (Glucuronide Conjugate) [periplasm] + proton [periplasm] → Eltrombopag M4 (Glucuronide Conjugate) [cytosol] + proton [cytosol]. Glucuronate transport in via proton symport Eltrombopag M4 (Glucuronide Conjugate), periplasmatic, no gene assigned.
- Eltrombopag [cytosol] → Eltrombopag [periplasm]. beta-glucuronidase reaction product export Eltrombopag, periplasmatic, no gene assigned.
- Eltrombopag [extracellular space] ⇌ Eltrombopag [periplasm]. Eltrombopag diffusion extracellular to periplasm, no gene assigned.
- 17beta-estradiol 3-glucosiduronic acid [extracellular space] ⇌ 17beta-estradiol 3-glucosiduronic acid [periplasm]. 17beta-estradiol 3-glucosiduronic acid diffusion extracellular to periplasm, no gene assigned.
- 17beta-estradiol 3-glucosiduronic acid [periplasm] + proton [periplasm] → 17beta-estradiol 3-glucosiduronic acid [cytosol] + proton [cytosol]. Glucuronate transport in via proton symport estradiol-17-glucuronide, periplasmatic, no gene assigned.
- Estradiol c [cytosol] → Estradiol c [periplasm]. beta-glucuronidase reaction product export estradiol, periplasmatic, no gene assigned.
- Estradiol c [extracellular space] ⇌ Estradiol c [periplasm]. estradiol diffusion extracellular to periplasm, no gene assigned.
- 16-Glucuronide-estriol [extracellular space] ⇌ 16-Glucuronide-estriol [periplasm]. 16-Glucuronide-estriol diffusion extracellular to periplasm, no gene assigned.
- 16-Glucuronide-estriol [periplasm] + proton [periplasm] → 16-Glucuronide-estriol [cytosol] + proton [cytosol]. Glucuronate transport in via proton symport estriol-16-glucuronide, periplasmatic, no gene assigned.
- Estriol c [cytosol] → Estriol c [periplasm]. beta-glucuronidase reaction product export estriol, periplasmatic, no gene assigned.
- Estriol c [extracellular space] ⇌ Estriol c [periplasm]. estriol diffusion extracellular to periplasm, no gene assigned.
- estrone 3-glucosiduronic acid [extracellular space] ⇌ estrone 3-glucosiduronic acid [periplasm]. estrone 3-glucosiduronic acid diffusion extracellular to periplasm, no gene assigned.
- estrone 3-glucosiduronic acid [periplasm] + proton [periplasm] → estrone 3-glucosiduronic acid [cytosol] + proton [cytosol]. Glucuronate transport in via proton symport Estrone-3-glucuronide, periplasmatic, no gene assigned.
- Estrone cytosol [extracellular space] ⇌ Estrone cytosol [periplasm]. estrone diffusion extracellular to periplasm, no gene assigned.
- Estrone cytosol [cytosol] → Estrone cytosol [periplasm]. beta-glucuronidase reaction product export estrone, periplasmatic, no gene assigned.
- Ethanol [extracellular space] ⇌ Ethanol [periplasm]. ethanol diffusion extracellular to periplasm, no gene assigned.
- Ethanol [periplasm] + proton [periplasm] ⇌ Ethanol [cytosol] + proton [cytosol]. ethanol reversible transport via proton symport, periplasmatic, no gene assigned.
- Ezetimibe Glucuronide [extracellular space] ⇌ Ezetimibe Glucuronide [periplasm]. Ezetimibe Glucuronide diffusion extracellular to periplasm, no gene assigned.
- Ezetimibe Glucuronide [periplasm] + proton [periplasm] → Ezetimibe Glucuronide [cytosol] + proton [cytosol]. Glucuronate transport in via proton symport Ezetimibe Glucuronide, periplasmatic, no gene assigned.
- Ezetimibe [cytosol] → Ezetimibe [periplasm]. beta-glucuronidase reaction product export Ezetimibe, periplasmatic, no gene assigned.
- Ezetimibe [extracellular space] ⇌ Ezetimibe [periplasm]. Ezetimibe diffusion extracellular to periplasm, no gene assigned.
- 5-Fluorocytosine [extracellular space] ⇌ 5-Fluorocytosine [periplasm]. 5-Fluorocytosine diffusion extracellular to periplasm, no gene assigned.
- 5-Fluorocytosine [periplasm] ⇌ 5-Fluorocytosine [cytosol]. 5-fluorocytosine transport via Faciliated Diffusion, periplasmatic, no gene assigned.
- Fe2+ [extracellular space] ⇌ Fe2+ [periplasm]. Fe2+ diffusion extracellular to periplasm, no gene assigned.
- ATP [cytosol] + Fe2+ [periplasm] + Water [cytosol] → ADP [cytosol] + Fe2+ [cytosol] + proton [cytosol] + hydrogenphosphate [cytosol]. iron (II) transport via ABC system, periplasmatic, no gene assigned.
- Fe3+ [extracellular space] ⇌ Fe3+ [periplasm]. Fe3+ diffusion extracellular to periplasm, no gene assigned.
- ATP [cytosol] + Fe3+ [periplasm] + Water [cytosol] → ADP [cytosol] + Fe3+ [cytosol] + proton [cytosol] + hydrogenphosphate [cytosol]. iron (III) transport via ABC system, periplasmatic (EC 3.6.3.30), no gene assigned.
- Formate [extracellular space] ⇌ Formate [periplasm]. Formate diffusion extracellular to periplasm, no gene assigned.
- Formate [periplasm] + proton [periplasm] ⇌ Formate [cytosol] + proton [cytosol]. formate transport in via proton symport, periplasmatic, no gene assigned.
- D-Fructose [extracellular space] ⇌ D-Fructose [periplasm]. D-Fructose diffusion extracellular to periplasm, no gene assigned.
- D-Fructose [periplasm] + Phosphoenolpyruvate [cytosol] → D-Fructose 1-phosphate [cytosol] + Pyruvate [cytosol]. D-fructose transport via PEP:Pyr PTS, periplasmatic, no gene assigned.
- Fumarate [extracellular space] ⇌ Fumarate [periplasm]. Fumarate diffusion extracellular to periplasm, no gene assigned.
- Fumarate [periplasm] + 2 proton [periplasm] → Fumarate [cytosol] + 2 proton [cytosol]. Fumarate transport via proton symport (2 H), periplasmatic, no gene assigned.
- Fumarate [cytosol] ⇌ Fumarate [periplasm]. Fumarate transport via diffusion, periplasmatic, no gene assigned.
- fluvstatin-glucuronide [extracellular space] ⇌ fluvstatin-glucuronide [periplasm]. fluvstatin-glucuronide diffusion extracellular to periplasm, no gene assigned.
- fluvstatin-glucuronide [periplasm] + proton [periplasm] → fluvstatin-glucuronide [cytosol] + proton [cytosol]. Glucuronate transport in via proton symport fluvstatin-glucuronide, periplasmatic, no gene assigned.
- des-isopropyl-dihydro-fluvastatin-tetranor-glucuronide [extracellular space] ⇌ des-isopropyl-dihydro-fluvastatin-tetranor-glucuronide [periplasm]. des-isopropyl-dihydro-fluvastatin-tetranor-glucuronide diffusion extracellular to periplasm, no gene assigned.
- des-isopropyl-dihydro-fluvastatin-tetranor-glucuronide [periplasm] + proton [periplasm] → des-isopropyl-dihydro-fluvastatin-tetranor-glucuronide [cytosol] + proton [cytosol]. Glucuronate transport in via proton symport des-isopropyl-dihydro-fluvastatin-tetranor-glucuronide, periplasmatic, no gene assigned.
- des-isopropyl-dihydro-fluvastatin-tetranor [cytosol] → des-isopropyl-dihydro-fluvastatin-tetranor [periplasm]. beta-glucuronidase reaction product export des-isopropyl-dihydro-fluvastatin-tetranor, periplasmatic, no gene assigned.
- des-isopropyl-dihydro-fluvastatin-tetranor [extracellular space] ⇌ des-isopropyl-dihydro-fluvastatin-tetranor [periplasm]. des-isopropyl-dihydro-fluvastatin-tetranor diffusion extracellular to periplasm, no gene assigned.
- fluvastatin [cytosol] → fluvastatin [periplasm]. beta-glucuronidase reaction product export fluvastatin, periplasmatic, no gene assigned.
- fluvastatin [extracellular space] ⇌ fluvastatin [periplasm]. fluvastatin diffusion extracellular to periplasm, no gene assigned.
- galactitol [extracellular space] ⇌ galactitol [periplasm]. galactitol diffusion extracellular to periplasm, no gene assigned.
- galactitol [periplasm] + Phosphoenolpyruvate [cytosol] → Galactitol 1-phosphate [cytosol] + Pyruvate [cytosol]. Galactitol transport via PEP:Pyr PTS, periplasmatic, no gene assigned.
- D-Galacturonate [cytosol] + proton [cytosol] ⇌ D-Galacturonate [periplasm] + proton [periplasm]. galacturonate transport in via proton symport, periplasmatic, no gene assigned.
- D-Galacturonate [extracellular space] ⇌ D-Galacturonate [periplasm]. D-Galacturonate diffusion extracellular to periplasm, no gene assigned.
- D-Galactose [extracellular space] ⇌ D-Galactose [periplasm]. D-Galactose diffusion extracellular to periplasm, no gene assigned.
- D-Galactose [periplasm] + 2 proton [periplasm] ⇌ D-Galactose [cytosol] + 2 proton [cytosol]. D-Galactose Transport via Proton Symport, periplasmatic, no gene assigned.
- D-Glucosamine [extracellular space] ⇌ D-Glucosamine [periplasm]. D-Glucosamine diffusion extracellular to periplasm, no gene assigned.
- D-Glucosamine [periplasm] + Phosphoenolpyruvate [cytosol] → D-Glucosamine 6-phosphate [cytosol] + Pyruvate [cytosol]. D-glucosamine transport via PEP:Pyr PTS, periplasmatic, no gene assigned.
- gamma-butyrobetaine [cytosol] → gamma-butyrobetaine [periplasm]. gamma-butyrobetaine transport, periplasmatic, no gene assigned.
- glycocholate [extracellular space] ⇌ glycocholate [periplasm]. Glycocholate diffusion extracellular to periplasm, no gene assigned.
- glucuronide-conjugate of 3-methoxy-acetaminophen [extracellular space] ⇌ glucuronide-conjugate of 3-methoxy-acetaminophen [periplasm]. glucuronide-conjugate of 3-methoxy-acetaminophen diffusion extracellular to periplasm, no gene assigned.
- glucuronide-conjugate of 3-methoxy-acetaminophen [periplasm] + proton [periplasm] → glucuronide-conjugate of 3-methoxy-acetaminophen [cytosol] + proton [cytosol]. Glucuronate transport in via proton symport glucuronide-conjugate of 3-methoxy-acetaminophen, periplasmatic, no gene assigned.
- D-glucuronate [extracellular space] ⇌ D-glucuronate [periplasm]. D-glucuronate diffusion extracellular to periplasm, no gene assigned.
- D-glucuronate [periplasm] + proton [periplasm] ⇌ D-glucuronate [cytosol] + proton [cytosol]. glucuronate transport in via proton symport, periplasmatic, no gene assigned.
- D-glucose [extracellular space] ⇌ D-glucose [periplasm]. D-glucose diffusion extracellular to periplasm, no gene assigned.
- ATP [cytosol] + D-glucose [periplasm] + Water [cytosol] → ADP [cytosol] + D-glucose [cytosol] + proton [cytosol] + hydrogenphosphate [cytosol]. D-glucose transport via ABC system, periplasmatic (EC 3.6.3.17), no gene assigned.
- D-glucose [periplasm] + Phosphoenolpyruvate [cytosol] → D-Glucose 6-phosphate [cytosol] + Pyruvate [cytosol]. D-glucose transport via PEP:Pyr PTS, periplasmatic, no gene assigned.
- D-glucose [periplasm] + proton [periplasm] → D-glucose [cytosol] + proton [cytosol]. D-glucose transport in via proton symport, periplasmatic, no gene assigned.
- L-glutamine [extracellular space] ⇌ L-glutamine [periplasm]. L-glutamine diffusion extracellular to periplasm, no gene assigned.
- ATP [cytosol] + L-glutamine [periplasm] + Water [cytosol] → ADP [cytosol] + L-glutamine [cytosol] + proton [cytosol] + hydrogenphosphate [cytosol]. L-glutamine transport via ABC system, periplasmatic (EC 3.6.3.21), no gene assigned.
- Galantamine Glucuronide [extracellular space] ⇌ Galantamine Glucuronide [periplasm]. Galantamine Glucuronide diffusion extracellular to periplasm, no gene assigned.
- Galantamine Glucuronide [periplasm] + proton [periplasm] → Galantamine Glucuronide [cytosol] + proton [cytosol]. Glucuronate transport in via proton symport Galantamine Glucuronide, periplasmatic, no gene assigned.
- Galantamine [cytosol] → Galantamine [periplasm]. beta-glucuronidase reaction product export Galantamine, periplasmatic, no gene assigned.
- Galantamine [extracellular space] ⇌ Galantamine [periplasm]. Galantamine diffusion extracellular to periplasm, no gene assigned.
- L-glutamate [extracellular space] ⇌ L-glutamate [periplasm]. L-glutamate diffusion extracellular to periplasm, no gene assigned.
- ATP [cytosol] + L-glutamate [periplasm] + Water [cytosol] → ADP [cytosol] + L-glutamate [cytosol] + proton [cytosol] + hydrogenphosphate [cytosol]. L-glutamate transport via ABC system, periplasmatic (EC 3.6.3.21), no gene assigned.
- L-glutamate [periplasm] + Sodium [periplasm] → L-glutamate [cytosol] + Sodium [cytosol]. Major Facilitator (Mfs) Tcdb:2.A.18.6.3, periplasmatic, no gene assigned.
- Glycyl-L-asparagine [extracellular space] ⇌ Glycyl-L-asparagine [periplasm]. Glycyl-L-asparagine diffusion extracellular to periplasm, no gene assigned.
- ATP [cytosol] + Glycyl-L-asparagine [periplasm] + Water [cytosol] → ADP [cytosol] + Glycyl-L-asparagine [cytosol] + proton [cytosol] + hydrogenphosphate [cytosol]. Glycyl-L-asparagine transport via ABC system, periplasmatic, no gene assigned.
- Glycyl-L-aspartate [extracellular space] ⇌ Glycyl-L-aspartate [periplasm]. Glycyl-L-aspartate diffusion extracellular to periplasm, no gene assigned.
- ATP [cytosol] + Glycyl-L-aspartate [periplasm] + Water [cytosol] → ADP [cytosol] + Glycyl-L-aspartate [cytosol] + proton [cytosol] + hydrogenphosphate [cytosol]. Glycyl-L-aspartate transport via ABC system, periplasmatic, no gene assigned.
- Glycerol 3-phosphate [extracellular space] ⇌ Glycerol 3-phosphate [periplasm]. Glycerol 3-phosphate diffusion extracellular to periplasm, no gene assigned.
- ATP [cytosol] + Glycerol 3-phosphate [periplasm] + Water [cytosol] → ADP [cytosol] + Glycerol 3-phosphate [cytosol] + proton [cytosol] + hydrogenphosphate [cytosol]. sn-Glycerol 3-phosphate transport via ABC system, periplasmatic (EC 3.6.3.20), no gene assigned.
- Glycerol 3-phosphate [periplasm] + proton [periplasm] → Glycerol 3-phosphate [cytosol] + proton [cytosol]. glycerol-3-phosphate transport in via proton symport irreversible, periplasmatic, no gene assigned.
- Gly-Cys [extracellular space] ⇌ Gly-Cys [periplasm]. Gly-Cys diffusion extracellular to periplasm, no gene assigned.
- ATP [cytosol] + Gly-Cys [periplasm] + Water [cytosol] → ADP [cytosol] + Gly-Cys [cytosol] + proton [cytosol] + hydrogenphosphate [cytosol]. Gly-Cys ABC transporter, periplasmatic, no gene assigned.
- Glycerol [extracellular space] ⇌ Glycerol [periplasm]. Glycerol diffusion extracellular to periplasm, no gene assigned.
- Glycerol [cytosol] ⇌ Glycerol [periplasm]. Glycerol Transport via Channel, periplasmatic, no gene assigned.
- Glycyl-L-glutamine [extracellular space] ⇌ Glycyl-L-glutamine [periplasm]. Glycyl-L-glutamine diffusion extracellular to periplasm, no gene assigned.
- ATP [cytosol] + Glycyl-L-glutamine [periplasm] + Water [cytosol] → ADP [cytosol] + Glycyl-L-glutamine [cytosol] + proton [cytosol] + hydrogenphosphate [cytosol]. Glycyl-L-glutamine transport via ABC system, periplasmatic, no gene assigned.
- Glycyl-L-glutamate [extracellular space] ⇌ Glycyl-L-glutamate [periplasm]. Glycyl-L-glutamate diffusion extracellular to periplasm, no gene assigned.
- ATP [cytosol] + Glycyl-L-glutamate [periplasm] + Water [cytosol] → ADP [cytosol] + Glycyl-L-glutamate [cytosol] + proton [cytosol] + hydrogenphosphate [cytosol]. Glycyl-L-glutamate transport via ABC system, periplasmatic, no gene assigned.
- Glycylleucine [extracellular space] ⇌ Glycylleucine [periplasm]. Glycylleucine diffusion extracellular to periplasm, no gene assigned.
- Glycylleucine [periplasm] + proton [periplasm] → Glycylleucine [cytosol] + proton [cytosol]. Transport of Glycylleucine by the Apical Pept1 Amino Acid Transporters, periplasmatic, no gene assigned.
- Glycyl-L-methionine [extracellular space] ⇌ Glycyl-L-methionine [periplasm]. Glycyl-L-methionine diffusion extracellular to periplasm, no gene assigned.
- ATP [cytosol] + Glycyl-L-methionine [periplasm] + Water [cytosol] → ADP [cytosol] + Glycyl-L-methionine [cytosol] + proton [cytosol] + hydrogenphosphate [cytosol]. Glycyl-L-methionine transport via ABC system, periplasmatic, no gene assigned.
- Glycylphenylalanine [extracellular space] ⇌ Glycylphenylalanine [periplasm]. Glycylphenylalanine diffusion extracellular to periplasm, no gene assigned.
- ATP [cytosol] + Glycylphenylalanine [periplasm] + Water [cytosol] → ADP [cytosol] + Glycylphenylalanine [cytosol] + proton [cytosol] + hydrogenphosphate [cytosol]. Glycyl-L-phenylalanine transport via ABC system, periplasmatic, no gene assigned.
- Glycylproline [extracellular space] ⇌ Glycylproline [periplasm]. Glycylproline diffusion extracellular to periplasm, no gene assigned.
- ATP [cytosol] + Glycylproline [periplasm] + Water [cytosol] → ADP [cytosol] + Glycylproline [cytosol] + proton [cytosol] + hydrogenphosphate [cytosol]. Glycyl-L-proline transport via ABC system, periplasmatic, no gene assigned.
- Glycyl-L-tyrosine [extracellular space] ⇌ Glycyl-L-tyrosine [periplasm]. Glycyl-L-tyrosine diffusion extracellular to periplasm, no gene assigned.
- ATP [cytosol] + Glycyl-L-tyrosine [periplasm] + Water [cytosol] → ADP [cytosol] + Glycyl-L-tyrosine [cytosol] + proton [cytosol] + hydrogenphosphate [cytosol]. Glycyl-L-tyrosine transport via ABC system, periplasmatic, no gene assigned.
- Glycine [extracellular space] ⇌ Glycine [periplasm]. Glycine diffusion extracellular to periplasm, no gene assigned.
- Glycine [periplasm] + proton [periplasm] ⇌ Glycine [cytosol] + proton [cytosol]. Glycine Reversible Transport via Proton Symport, periplasmatic, no gene assigned.
- Glycine [periplasm] + Sodium [periplasm] ⇌ Glycine [cytosol] + Sodium [cytosol]. glycine reversible transport via sodium symport, periplasmatic, no gene assigned.
- Gemfibrozil 1-O-Beta-Glucuronide [extracellular space] ⇌ Gemfibrozil 1-O-Beta-Glucuronide [periplasm]. Gemfibrozil 1-O-Beta-Glucuronide diffusion extracellular to periplasm, no gene assigned.
- Gemfibrozil 1-O-Beta-Glucuronide [periplasm] + proton [periplasm] → Gemfibrozil 1-O-Beta-Glucuronide [cytosol] + proton [cytosol]. Glucuronate transport in via proton symport Gemfibrozil 1-O-Beta-Glucuronide, periplasmatic, no gene assigned.
- M3 Glucuronide [extracellular space] ⇌ M3 Glucuronide [periplasm]. M3 Glucuronide diffusion extracellular to periplasm, no gene assigned.
- M3 Glucuronide [periplasm] + proton [periplasm] → M3 Glucuronide [cytosol] + proton [cytosol]. Glucuronate transport in via proton symport M3 Glucuronide, periplasmatic, no gene assigned.
- Gemfibrozil M3 (Benzoic Acid Metabolite) [cytosol] → Gemfibrozil M3 (Benzoic Acid Metabolite) [periplasm]. beta-glucuronidase reaction product export Gemfibrozil M3 (Benzoic Acid Metabolite), periplasmatic, no gene assigned.
- Gemfibrozil M3 (Benzoic Acid Metabolite) [extracellular space] ⇌ Gemfibrozil M3 (Benzoic Acid Metabolite) [periplasm]. Gemfibrozil M3 (Benzoic Acid Metabolite) diffusion extracellular to periplasm, no gene assigned.
- M2 Glucuronide [extracellular space] ⇌ M2 Glucuronide [periplasm]. M2 Glucuronide diffusion extracellular to periplasm, no gene assigned.
- M2 Glucuronide [periplasm] + proton [periplasm] → M2 Glucuronide [cytosol] + proton [cytosol]. Glucuronate transport in via proton symport M2 Glucuronide, periplasmatic, no gene assigned.
- Gemfibrozil M2 (Benzyl Alcohol Metabolite) [cytosol] → Gemfibrozil M2 (Benzyl Alcohol Metabolite) [periplasm]. beta-glucuronidase reaction product export Gemfibrozil M2 (Benzyl Alcohol Metabolite), periplasmatic, no gene assigned.
- Gemfibrozil M2 (Benzyl Alcohol Metabolite) [extracellular space] ⇌ Gemfibrozil M2 (Benzyl Alcohol Metabolite) [periplasm]. Gemfibrozil M2 (Benzyl Alcohol Metabolite) diffusion extracellular to periplasm, no gene assigned.
- M1 Glucuronide [extracellular space] ⇌ M1 Glucuronide [periplasm]. M1 Glucuronide diffusion extracellular to periplasm, no gene assigned.
- M1 Glucuronide [periplasm] + proton [periplasm] → M1 Glucuronide [cytosol] + proton [cytosol]. Glucuronate transport in via proton symport M1 Glucuronide, periplasmatic, no gene assigned.
- Gemfibrozil M1 (4-Ring Hydroxylated Metabolite) [cytosol] → Gemfibrozil M1 (4-Ring Hydroxylated Metabolite) [periplasm]. beta-glucuronidase reaction product export Gemfibrozil M1 (4-Ring Hydroxylated Metabolite), periplasmatic, no gene assigned.
- Gemfibrozil M1 (4-Ring Hydroxylated Metabolite) [extracellular space] ⇌ Gemfibrozil M1 (4-Ring Hydroxylated Metabolite) [periplasm]. Gemfibrozil M1 (4-Ring Hydroxylated Metabolite) diffusion extracellular to periplasm, no gene assigned.
- Gemfibrozil [cytosol] → Gemfibrozil [periplasm]. beta-glucuronidase reaction product export Gemfibrozil, periplasmatic, no gene assigned.
- Gemfibrozil [extracellular space] ⇌ Gemfibrozil [periplasm]. Gemfibrozil diffusion extracellular to periplasm, no gene assigned.
- Guanosine [extracellular space] ⇌ Guanosine [periplasm]. Guanosine diffusion extracellular to periplasm, no gene assigned.
- Guanosine [periplasm] + proton [periplasm] ⇌ Guanosine [cytosol] + proton [cytosol]. Guanosine Transport in via Proton Symport Reversible, periplasmatic, no gene assigned.
- glucuronide-thiomethyl-acetaminophen conjugate [extracellular space] ⇌ glucuronide-thiomethyl-acetaminophen conjugate [periplasm]. glucuronide-thiomethyl-acetaminophen conjugate diffusion extracellular to periplasm, no gene assigned.
- glucuronide-thiomethyl-acetaminophen conjugate [periplasm] + proton [periplasm] → glucuronide-thiomethyl-acetaminophen conjugate [cytosol] + proton [cytosol]. Glucuronate transport in via proton symport glucuronide-thiomethyl-acetaminophen conjugate, periplasmatic, no gene assigned.
- Water [extracellular space] ⇌ Water [periplasm]. Water diffusion extracellular to periplasm, no gene assigned.
- Water [periplasm] ⇌ Water [cytosol]. H2O Transport via Diffusion, periplasmatic, no gene assigned.
- Hydrogen sulfide [extracellular space] ⇌ Hydrogen sulfide [periplasm]. Hydrogen sulfide diffusion extracellular to periplasm, no gene assigned.
- Hexadecanoate (n-C16:0) [extracellular space] ⇌ Hexadecanoate (n-C16:0) [periplasm]. Hexadecanoate (n-C16:0) diffusion extracellular to periplasm, no gene assigned.
- proton [periplasm] + Hexadecanoate (n-C16:0) [periplasm] → proton [cytosol] + Hexadecanoate (n-C16:0) [cytosol]. Hexadecanoate transport via proton symport, periplasmatic, no gene assigned.
- ATP [cytosol] + Water [cytosol] + Hg2+ [cytosol] → ADP [cytosol] + proton [cytosol] + Hg2+ [periplasm] + hydrogenphosphate [cytosol]. Mercury (Hg+2) ABC transporter, periplasmatic, no gene assigned.
- Hg2+ [extracellular space] ⇌ Hg2+ [periplasm]. Hg2+ diffusion extracellular to periplasm, no gene assigned.
- L-histidine [extracellular space] ⇌ L-histidine [periplasm]. L-histidine diffusion extracellular to periplasm, no gene assigned.
- proton [periplasm] + L-histidine [periplasm] ⇌ proton [cytosol] + L-histidine [cytosol]. L-histidine reversible transport via proton symport, periplasmatic, no gene assigned.
- Hesperetin 3,7-Diglucuronide [extracellular space] ⇌ Hesperetin 3,7-Diglucuronide [periplasm]. Hesperetin 3,7-Diglucuronide diffusion extracellular to periplasm, no gene assigned.
- proton [periplasm] + Hesperetin 3,7-Diglucuronide [periplasm] → proton [cytosol] + Hesperetin 3,7-Diglucuronide [cytosol]. Glucuronate transport in via proton symport Hesperetin 3 7-Diglucuronide, periplasmatic, no gene assigned.
- Hesperetin 3-O-Glucuronide 7-Sulfate [extracellular space] ⇌ Hesperetin 3-O-Glucuronide 7-Sulfate [periplasm]. Hesperetin 3-O-Glucuronide 7-Sulfate diffusion extracellular to periplasm, no gene assigned.
- proton [periplasm] + Hesperetin 3-O-Glucuronide 7-Sulfate [periplasm] → proton [cytosol] + Hesperetin 3-O-Glucuronide 7-Sulfate [cytosol]. Glucuronate transport in via proton symport Hesperetin 3-O-Glucuronide 7-Sulfate, periplasmatic, no gene assigned.
- Hesperetin 3-O-Glucuronide (Aglycone Of Hesperidin) [extracellular space] ⇌ Hesperetin 3-O-Glucuronide (Aglycone Of Hesperidin) [periplasm]. Hesperetin 3-O-Glucuronide (Aglycone Of Hesperidin) diffusion extracellular to periplasm, no gene assigned.
- proton [periplasm] + Hesperetin 3-O-Glucuronide (Aglycone Of Hesperidin) [periplasm] → proton [cytosol] + Hesperetin 3-O-Glucuronide (Aglycone Of Hesperidin) [cytosol]. Glucuronate transport in via proton symport Hesperetin 3-O-Glucuronide (Aglycone Of Hesperidin), periplasmatic, no gene assigned.
- Hesperetin 3-O-Glucuronide (Aglycone Of Hesperidin) [cytosol] → Hesperetin 3-O-Glucuronide (Aglycone Of Hesperidin) [periplasm]. beta-glucuronidase reaction product export Hesperetin 3-O-Glucuronide (Aglycone Of Hesperidin), periplasmatic, no gene assigned.
- Hesperetin 3-O-Sulfate [cytosol] → Hesperetin 3-O-Sulfate [periplasm]. beta-glucuronidase reaction product export Hesperetin 3-O-Sulfate, periplasmatic, no gene assigned.
- Hesperetin 3-O-Sulfate [extracellular space] ⇌ Hesperetin 3-O-Sulfate [periplasm]. Hesperetin 3-O-Sulfate diffusion extracellular to periplasm, no gene assigned.
- Hesperetin 7-O-Glucuronide 3-Sulfate [extracellular space] ⇌ Hesperetin 7-O-Glucuronide 3-Sulfate [periplasm]. Hesperetin 7-O-Glucuronide 3-Sulfate diffusion extracellular to periplasm, no gene assigned.
- proton [periplasm] + Hesperetin 7-O-Glucuronide 3-Sulfate [periplasm] → proton [cytosol] + Hesperetin 7-O-Glucuronide 3-Sulfate [cytosol]. Glucuronate transport in via proton symport Hesperetin 7-O-Glucuronide 3-Sulfate, periplasmatic, no gene assigned.
- Hesperetin 7-O-Glucuronide (Aglycone Of Hesperidin) [extracellular space] ⇌ Hesperetin 7-O-Glucuronide (Aglycone Of Hesperidin) [periplasm]. Hesperetin 7-O-Glucuronide (Aglycone Of Hesperidin) diffusion extracellular to periplasm, no gene assigned.
- proton [periplasm] + Hesperetin 7-O-Glucuronide (Aglycone Of Hesperidin) [periplasm] → proton [cytosol] + Hesperetin 7-O-Glucuronide (Aglycone Of Hesperidin) [cytosol]. Glucuronate transport in via proton symport Hesperetin 7-O-Glucuronide (Aglycone Of Hesperidin), periplasmatic, no gene assigned.
- Hesperetin 7-O-Glucuronide (Aglycone Of Hesperidin) [cytosol] → Hesperetin 7-O-Glucuronide (Aglycone Of Hesperidin) [periplasm]. beta-glucuronidase reaction product export Hesperetin 7-O-Glucuronide (Aglycone Of Hesperidin), periplasmatic, no gene assigned.
- Hesperetin 7-O-Sulfate [cytosol] → Hesperetin 7-O-Sulfate [periplasm]. beta-glucuronidase reaction product export Hesperetin 7-O-Sulfate, periplasmatic, no gene assigned.
- Hesperetin 7-O-Sulfate [extracellular space] ⇌ Hesperetin 7-O-Sulfate [periplasm]. Hesperetin 7-O-Sulfate diffusion extracellular to periplasm, no gene assigned.
- Hesperetin [cytosol] → Hesperetin [periplasm]. beta-glucuronidase reaction product export Hesperetin, periplasmatic, no gene assigned.
- Hesperetin [extracellular space] ⇌ Hesperetin [periplasm]. Hesperetin diffusion extracellular to periplasm, no gene assigned.
- Hypoxanthine [extracellular space] ⇌ Hypoxanthine [periplasm]. Hypoxanthine diffusion extracellular to periplasm, no gene assigned.
- Hypoxanthine [periplasm] → Hypoxanthine [cytosol]. Hypoxanthine transport irreversible, periplasmatic, no gene assigned.
- proton [extracellular space] ⇌ proton [periplasm]. proton diffusion extracellular to periplasm, no gene assigned.
- ibuprofen acyl glucuronide [extracellular space] ⇌ ibuprofen acyl glucuronide [periplasm]. ibuprofen acyl glucuronide diffusion extracellular to periplasm, no gene assigned.
- proton [periplasm] + ibuprofen acyl glucuronide [periplasm] → proton [cytosol] + ibuprofen acyl glucuronide [cytosol]. Glucuronate transport in via proton symport ibuprofen acyl glucuronide, periplasmatic, no gene assigned.
- ibuprofen-S [cytosol] → ibuprofen-S [periplasm]. beta-glucuronidase reaction product export ibuprofen-S, periplasmatic, no gene assigned.
- ibuprofen-S [extracellular space] ⇌ ibuprofen-S [periplasm]. ibuprofen-S diffusion extracellular to periplasm, no gene assigned.
- L-isoleucine [extracellular space] ⇌ L-isoleucine [periplasm]. L-isoleucine diffusion extracellular to periplasm, no gene assigned.
- proton [periplasm] + L-isoleucine [periplasm] ⇌ proton [cytosol] + L-isoleucine [cytosol]. L-isoleucine reversible transport via proton symport, periplasmatic, no gene assigned.
- Indomethacin Glucuronide [extracellular space] ⇌ Indomethacin Glucuronide [periplasm]. Indomethacin Glucuronide diffusion extracellular to periplasm, no gene assigned.
- proton [periplasm] + Indomethacin Glucuronide [periplasm] → proton [cytosol] + Indomethacin Glucuronide [cytosol]. Glucuronate transport in via proton symport Indomethacin Glucuronide, periplasmatic, no gene assigned.
- Indomethacin [cytosol] → Indomethacin [periplasm]. beta-glucuronidase reaction product export Indomethacin, periplasmatic, no gene assigned.
- Indomethacin [extracellular space] ⇌ Indomethacin [periplasm]. Indomethacin diffusion extracellular to periplasm, no gene assigned.
- Indole [extracellular space] ⇌ Indole [periplasm]. Indole diffusion extracellular to periplasm, no gene assigned.
- proton [periplasm] + Indole [periplasm] ⇌ proton [cytosol] + Indole [cytosol]. Indole transport via proton symport, reversible, periplasmatic, no gene assigned.
- Inosine [extracellular space] ⇌ Inosine [periplasm]. Inosine diffusion extracellular to periplasm, no gene assigned.
- proton [periplasm] + Inosine [periplasm] ⇌ proton [cytosol] + Inosine [cytosol]. Inosine Transport in via Proton Symport, Reversible, periplasmatic, no gene assigned.
- Indanyl Glucuronide M1 [extracellular space] ⇌ Indanyl Glucuronide M1 [periplasm]. Indanyl Glucuronide M1 diffusion extracellular to periplasm, no gene assigned.
- proton [periplasm] + Indanyl Glucuronide M1 [periplasm] → proton [cytosol] + Indanyl Glucuronide M1 [cytosol]. Glucuronate transport in via proton symport Indanyl Glucuronide M1, periplasmatic, no gene assigned.
- Indinavir [cytosol] → Indinavir [periplasm]. beta-glucuronidase reaction product export Indinavir, periplasmatic, no gene assigned.
- Indinavir [extracellular space] ⇌ Indinavir [periplasm]. Indinavir diffusion extracellular to periplasm, no gene assigned.
- Isosorbide 5-Mononitrate 2-Beta-D-Glucuronide [extracellular space] ⇌ Isosorbide 5-Mononitrate 2-Beta-D-Glucuronide [periplasm]. Isosorbide 5-Mononitrate 2-Beta-D-Glucuronide diffusion extracellular to periplasm, no gene assigned.
- proton [periplasm] + Isosorbide 5-Mononitrate 2-Beta-D-Glucuronide [periplasm] → proton [cytosol] + Isosorbide 5-Mononitrate 2-Beta-D-Glucuronide [cytosol]. Glucuronate transport in via proton symport Isosorbide 5-Mononitrate 2-Beta-D-Glucuronide, periplasmatic, no gene assigned.

Subsystem: Transport, periplasmatic